Pathway: Biosynthesis of siderophore group nonribosomal peptides - Mycobacterium intracellulare subsp. intracellulare
KEGG pathway mid01053
Organism: Mycobacterium intracellulare subsp. intracellulare (Prokaryotes > Bacteria > Actinomycetota > Mycobacterium)
Projected from a reference pathway through KEGG orthologs, so not all of it need apply to this organism.
Class: Metabolism > Metabolism of terpenoids and polyketides

Reactions:
Chorismate <=> Isochorismate (R01717, EC 5.4.4.2). Catalysed by isochorismate synthase: MIP_06068.
Isochorismate => Salicylate. Isochorismate <=> Salicylate + Pyruvate (R06602, EC 4.2.99.21). Catalysed by salicylate synthetase: MIP_02618.

Other genes on the map:
MIP_02802: 2,3-dihydroxybenzoate-AMP ligase [K04787; EC 6.3.2.-]
MIP_02804: Phenyloxazoline synthase mbtB [K04788]
MIP_02810: Dimodular nonribosomal peptide synthetase [K04789]
MIP_04231: Dimodular non-ribosomal peptide synthetase [K04789]
MIP_02806: Erythronolide synthase, modules 1 and 2 [K04790]
MIP_04234: Erythronolide synthase, modules 1 and 2 [K04790]
MIP_02808: Erythronolide synthase, modules 5 and 6 [K04791]
MIP_04235: Erythronolide synthase, modules 1 and 2 [K04791]
MIP_02813: Linear gramicidin synthetase subunit D [K04792]
MIP_04230: Surfactin synthetase subunit 2 [K04792]
MIP_02814: L-lysine 6-monooxygenase mbtG [K04793]
